filtered-Reactions.tbl (DriesClose/Validation-PaRMMoSaHN): poly(ribitol phosphate) wall teichoic acid biosynthesis I (B. subtilis)
Organism: an organism or community that the file does not name
4 reactions and 3 genes.

reaction | equation | compartment | EC | gene rule | PMID
UDP-N-acetyl-D-glucosamine 2-epimerase | H2O + UDP-N-acetylglucosamine → UDP + N-Acetyl-D-mannosamine | cytosol | 5.1.3.14 | BCPNCO_14710 or BCPNCO_15645 | -
UDP-N-acetyl-D-glucosamine 2-epimerase | UDP-N-acetylglucosamine ⇌ UDP-N-acetyl-D-mannosamine | cytosol | 5.1.3.14 | BCPNCO_14710 or BCPNCO_15645 | -
N-acetyl-D-mannosamine N-acetylmannosaminohydrolase | H2O + UDP-N-acetyl-D-mannosamine → UDP + N-Acetyl-D-mannosamine | cytosol | 5.1.3.14 | BCPNCO_14710 or BCPNCO_15645 | -
UDP-N-acetyl-D-glucosamine:undecaprenyl-phosphate N-acetyl-D-glucosamine phosphotransferase | UDP-N-acetylglucosamine + Undecaprenylphosphate ⇌ UMP + Undecaprenyl diphospho N-acetyl-glucosamine | cytosol | 2.7.8.33 | BCPNCO_14715 | -

Genes: BCPNCO_14710, BCPNCO_15645, BCPNCO_14715